One subsystem of tarmod3 (hongzhonglu/AlphaGEM), a genome-scale metabolic model of Saccharomyces cerevisiae S288C: 30 reactions and 30 genes.

reaction | equation | compartment | EC | gene rule | PMID
adenosylmethionine decarboxylase | H+ + S-adenosyl-L-methionine → carbon dioxide + S-adenosylmethioninamine | cytosol | 4.1.1.50 | Q9P7E3 | 3087344
spermidine synthase | putrescine + S-adenosylmethioninamine → 5'-S-methyl-5'-thioadenosine + H+ + spermidine | cytosol | 2.5.1.16 | Q09741 | -
deoxyhypusine synthase, cytosolic/mitochondrial | H2O [cytosol] + spermidine [cytosol] + ubiquinone-6 [mitochondrion] → 4-aminobutanal [cytosol] + trimethylenediamine [cytosol] + ubiquinol-6 [mitochondrion] | several | 2.5.1.46 | O94337 | -
4-Aminobutyraldehyde:NAD+ oxidoreductase | 4-aminobutanal + H2O + NADP(+) ⇌ gamma-aminobutyrate + 2 H+ + NADPH | cytosol | 1.2.1.3 | Q9P7K9 | -
4-aminobutanal:NAD+ 1-oxidoreductase; 4-aminobutyraldehyde:NAD+ oxidoreductase | 4-aminobutanal + H2O + NAD → gamma-aminobutyrate + 2 H+ + NADH | cytosol | 1.2.1.3 | Q9P7K9 | -
spermine synthase | S-adenosylmethioninamine + spermidine → 5'-S-methyl-5'-thioadenosine + H+ + spermine | cytosol | 2.5.1.22 | Q09741 | -
poylamine oxidase | H2O + oxygen + spermine → 3-aminopropanal + hydrogen peroxide + spermidine | cytosol | 1.5.3.17 | Q9UTM9 | 12670477
spermidine acetyltransferase | acetyl-CoA + spermidine → coenzyme A + H+ + N(1)-acetylspermidine | cytosol | - | - | -
polyamine oxidase | H2O + N(1)-acetylspermidine + oxygen → 3-aminopropanal + hydrogen peroxide + N-acetylputrescine | cytosol | 1.5.3.17 | Q9UTM9 | 12670477
diamine transaminase | acetyl-CoA + spermine → coenzyme A + H+ + N(1)-acetylspermine | cytosol | - | O94340 or Q10081 or Q09927 or Q10436 or O14195 or Q9USR6 or O94498 or Q9UT25 | -
poylamine oxidase | H2O + N(1)-acetylspermine + oxygen → 3-aminopropanal + hydrogen peroxide + N(1)-acetylspermidine | cytosol | 1.5.3.17 | Q9UTM9 | 12670477
amidase | 4-guanidinobutanamide + H2O → 4-guanidinobutanoic acid + ammonium | cytosol | 6.3.5.7 | O94509 or Q8TFF9 or O59805 | -
Aminobutyraldehyde dehydrogenase | 4-aminobutanal + H2O + NAD → gamma-aminobutyrate + 2 H+ + NADH | mitochondrion | 1.2.1.5 | O59808 | -
L-1-pyrroline-3-hydroxy-5-carboxylate dehydrogenase | 1-pyrroline-3-hydroxy-5-carboxylic acid + 2 H2O + NAD ⇌ erythro-4-hydroxy-L-glutamic acid + H+ + NADH | mitochondrion | 1.2.1.88 | O59808 or O74766 | -
L-4-hydroxyglutamate semialdehyde dehydrogenase | H2O + L-4-hydroxyglutamic semialdehyde + NAD ⇌ erythro-4-hydroxy-L-glutamic acid + 2 H+ + NADH | mitochondrion | 1.2.1.88 | O59808 or O74766 | -
L-erythro-4-hydroxyglutamate:2-oxoglutarate aminotransferase | 2-oxoglutarate + erythro-4-hydroxy-L-glutamic acid → 4-hydroxy-2-oxoglutarate + L-glutamate | mitochondrion | 2.6.1.1 | O94431 or O94320 | -
L-erythro-4-hydroxyglutamate:2-oxoglutarate aminotransferase | 2-oxoglutarate + erythro-4-hydroxy-L-glutamic acid → 4-hydroxy-2-oxoglutarate + L-glutamate | cytosol | 2.6.1.1 | O74542 or O42652 or O94431 or O94320 | -
glutamate 5-kinase | ATP + L-glutamate → ADP + L-gamma-glutamyl phosphate | cytosol | 2.7.2.11 | O13810 | -
glutamate-5-semialdehyde dehydrogenase | H+ + L-gamma-glutamyl phosphate + NADPH → L-glutamic 5-semialdehyde + NADP(+) + phosphate | cytosol | 1.2.1.41 | Q9UT44 | -
L-glutamate 5-semialdehyde dehydratase | L-glutamic 5-semialdehyde ⇌ 1-pyrroline-5-carboxylate + H+ + H2O | cytosol | - | - | -
pyrroline-5-carboxylate reductase | 1-pyrroline-5-carboxylate + 2 H+ + NADPH → L-proline + NADP(+) | cytosol | 1.5.1.2 | Q9P7Y7 | -
L-erythro-4-hydroxyglutamate:2-oxoglutarate aminotransferase | 2-oxoglutarate + erythro-4-hydroxy-L-glutamic acid → 4-hydroxy-2-oxoglutarate + L-glutamate | compartment p | 2.6.1.1 | O74542 or O42652 or O94431 or O94320 | -
L-hydroxyproline reductase (NADP) | 1-pyrroline-3-hydroxy-5-carboxylic acid + 2 H+ + NADPH → NADP(+) + trans-4-hydroxy-L-proline | cytosol | 1.5.1.2 | Q9P7Y7 | -
ornithine decarboxylase | H+ + ornithine → carbon dioxide + putrescine | cytosol | 4.1.1.17 | Q9UQW9 | -
ornithine transaminase | 2-oxoglutarate + ornithine → L-glutamate + L-glutamic 5-semialdehyde | cytosol | 2.6.1.13 | Q9P7L5 or Q9US34 or O94431 or O94562 | -
proline oxidase (NAD) | FAD + L-proline → 1-pyrroline-5-carboxylate + FADH2 | mitochondrion | 1.5.5.2 | O74524 | -
L-1-pyrroline-3-hydroxy-5-carboxylate spontaneous conversion to L-4-hydroxyglutamate semialdehyde | 1-pyrroline-3-hydroxy-5-carboxylic acid + H+ + H2O → L-4-hydroxyglutamic semialdehyde | mitochondrion | - | - | -
N4-Acetylaminobutanal:NAD+ oxidoreductase | H2O + NAD + N4-Acetylaminobutanal ⇌ 2 H+ + NADH + 4-Acetamidobutanoate | cytosol | 1.2.1.3 | Q9P7K9 | -
R07420 | N-phosphocreatine → phosphate + creatinine | cytosol | - | - | -
ATP:L-arginine Nomega-phosphotransferase | ADP + H+ + N(omega)-phospho-L-arginine ⇌ ATP + L-arginine | cytosol | 2.7.3.3 | - | -

Genes: Q9P7E3, O94509, Q8TFF9, O59805, O59808, O94337, O13810, Q9UT44, O74766, O74542, O42652, O94431, O94320, Q9P7Y7, Q9UQW9, Q9P7L5, Q9US34, O94562, Q9UTM9, O74524, Q09741, O94340, Q10081, Q09927, Q10436, O14195, Q9USR6, O94498, Q9UT25, Q9P7K9

Subsystem: Arginine and proline metabolism